One subsystem of v1 (niazchebuet/mazie_CH), a genome-scale metabolic model of an organism or community that the file does not name: 5 reactions and 2 genes.
The model file names no subsystems; reactions are grouped by the subsystem or pathway that their identifiers have in BiGG, VMH, KEGG or MetaCyc, so a group may be only a fragment of its pathway.

reaction | equation | compartment | EC | gene rule | PMID
Ornithine carbamoyltransferase (argB) | Carbamoyl phosphate (Mitochondrial) + L-Ornithine (mitochondrial) -> L-Citrulline (mitochondrial) + Orthophosphate (mitochondrial) | mitochondria | 2.1.3.3 | - | -
Delta-1-pyrroline-5-carboxylate dehydrogenase | L-Glutamate 5-semialdehyde (mitochondrial) + Water (mitochondrial) + NADP+ (mitochondrial) <-> L-Glutamate (mitochondrial) + NADPH (mitochondrial) | mitochondria | 1.5.1.12 | 371207 | -
Delta-1-pyrroline-5-carboxylate dehydrogenase | 2 Water (mitochondrial) + NAD+ (mitochondrial) + (S)-1-Pyrroline-5-carboxylate (mitochondrial) <-> L-Glutamate (mitochondrial) + NADH (mitochondrial) | mitochondria | 1.5.1.12 | 371207 | -
1-pyrroline-5-carboxylate dehydrogenase | 2 H2O + NAD+ + (S)-1-Pyrroline-5-carboxylate <-> L-Glutamate + NADH | cytoplasm | 1.5.1.12 | - | -
3' - 5' bisphosphate nucleotidase | H2O + Adenosine 3',5'-bisphosphate -> AMP + Orthophosphate | cytoplasm | 3.1.3.7 | 332751 | -

Genes: 371207, 332751

Subsystem: Amino acids and related molecules